De Novo Triacylglycerol Biosynthesis TG(22:0/i-19:0/i-19:0) (SMP0110051, PW111094)

Organism: Bos taurus
Category: Metabolic

Description
A triglyceride (TG, triacylglycerol, TAG, or triacylglyceride) is an ester derived from glycerol and three fatty acids. Triglycerides are the main constituents of body fat in humans and other animals, as well as vegetable fat. They are also present in the blood to enable the bidirectional transference of adipose fat and blood glucose from the liver, and are a major component of human skin oils (Wikipedia). De novo biosynthesis of triglycerides is also known as the phosphatidic acid pathway, and it is mainly associated with the liver and adipose tissue. All membrane-localized enzymes are coloured dark green in the image. First, dihydroxyacetone phosphate (or glycerone phosphate) from glycolysis is used by the cytosolic enzyme glycerol-3-phosphate dehydrogenase [NAD(+)] to synthesize sn-glycerol 3-phosphate. Second, the mitochondrial outer membrane enzyme glycerol-3-phosphate acyltransferase esterifies an acyl-group to the sn-1 position of sn-glycerol 3-phosphate to form 1-acyl-sn-glycerol 3-phosphate (lysophosphatidic acid or LPA). The next three steps are localized to the endoplasmic reticulum membrane. The enzyme 1-acyl-sn-glycerol-3-phosphate acyltransferase converts LPA into phosphatidic acid (1,2-diacyl-sn-glycerol 3-phosphate) by esterifying an acyl-group to the sn-2 position of the glycerol backbone. Next, magnesium-dependent phosphatidate phosphatase catalyzes the conversion of phosphatidic acid into diacylglycerol. Last, the enzyme diacylglycerol O-acyltransferase synthesizes triacylglycerol from diacylglycerol and a fatty acyl-CoA.

Reactions and transport
1. NADH + Dihydroxyacetone phosphate + Hydrogen Ion => NAD + Glycerol 3-phosphate; enzyme: Glycerol-3-phosphate dehydrogenase [NAD(+)], cytoplasmic (GPD1)
2. Docosanoyl-CoA + Glycerol 3-phosphate => Coenzyme A + LPA(22:0/0:0); enzyme: Dihydroxyacetone phosphate acyltransferase (GNPAT)
3. Transport: LPA(22:0/0:0) [Mitochondrial Outer Membrane] => LPA(22:0/0:0) [Endoplasmic Reticulum Membrane]
4. Isononadecanoyl-CoA + LPA(22:0/0:0) => Coenzyme A + PA(22:0/i-19:0); enzyme: 1-acyl-sn-glycerol-3-phosphate acyltransferase alpha (AGPAT1)
5. Water + PA(22:0/i-19:0) => DG(22:0/i-19:0/0:0) + Phosphate; enzyme: Lipin 1 (LPIN1)
6. Isononadecanoyl-CoA + DG(22:0/i-19:0/0:0) => Coenzyme A + TG(22:0/i-19:0/i-19:0); enzyme: Diacylglycerol O-acyltransferase 1 (DGAT1)

Linked pathways
Glycolysis via Dihydroxyacetone phosphate

Proteins
Glycerol-3-phosphate dehydrogenase [NAD(+)], cytoplasmic (GPD1, Q5EA88); Dihydroxyacetone phosphate acyltransferase (GNPAT, A4IF87); Lipin 1 (LPIN1, E1BPE8); Diacylglycerol O-acyltransferase 1 (DGAT1, Q8MK44); 1-acyl-sn-glycerol-3-phosphate acyltransferase alpha (AGPAT1, Q95JH2)

Metabolites
Coenzyme A; DG(22:0/i-19:0/0:0); Dihydroxyacetone phosphate; Docosanoyl-CoA; Glycerol 3-phosphate; Hydrogen Ion; Isononadecanoyl-CoA; LPA(22:0/0:0); NAD; NADH; PA(22:0/i-19:0); Phosphate; TG(22:0/i-19:0/i-19:0); Water